One subsystem of GCA_003315195.1 (dienerlab/2026_strain_course), a genome-scale metabolic model of an organism or community that the file does not name: 10 reactions and 2 genes.

- 7 Isopentenyldiphosphate + trans,trans,cis-Geranylgeranyl diphosphate => 7 PPi + 7 H+ + Bactoprenyl diphosphate in the cytosol. (2E,6E)-farnesyl-diphosphate:isopentenyl-diphosphate cistransferase (adding 8 isopentenyl units) (EC 2.5.1.31), encoded by QNRV01000025_1_22.
- H2O + Bactoprenyl diphosphate => Phosphate + 2 H+ + Undecaprenylphosphate in the cytosol. Undecaprenyl-diphosphate phosphohydrolase (EC 3.6.1.27), encoded by QNRV01000058_1_4.
- 8 Isopentenyldiphosphate + Farnesyldiphosphate => 8 PPi + 8 H+ + Bactoprenyl diphosphate in the cytosol. Undecaprenyl diphosphate synthase (EC 2.5.1.31), encoded by QNRV01000025_1_22.
- H+ + Isopentenyldiphosphate + trans,trans,cis-Geranylgeranyl diphosphate => PPi + ditrans,dicis-Pentaprenyl diphosphate in the cytosol. trans,trans,cis-geranylgeranyl-diphosphate:isopentenyl-diphosphate (EC 2.5.1.31), encoded by QNRV01000025_1_22.
- Isopentenyldiphosphate + ditrans,dicis-Pentaprenyl diphosphate => PPi + H+ + ditrans,tricis-Hexaprenyl diphosphate in the cytosol. ditrans,dicis-pentaprenyl-diphosphate:isopentenyl-diphosphate (EC 2.5.1.31), encoded by QNRV01000025_1_22.
- Isopentenyldiphosphate + ditrans,tricis-Hexaprenyl diphosphate => PPi + H+ + ditrans,tetracis-Heptaprenyl diphosphate in the cytosol. ditrans,tricis-hexaprenyl-diphosphate:isopentenyl-diphosphate (EC 2.5.1.31), encoded by QNRV01000025_1_22.
- Isopentenyldiphosphate + ditrans,tetracis-Heptaprenyl diphosphate => PPi + H+ + ditrans,pentacis-Octaprenyl diphosphate in the cytosol. ditrans,tetracis-heptaprenyl-diphosphate:isopentenyl-diphosphate (EC 2.5.1.31), encoded by QNRV01000025_1_22.
- Isopentenyldiphosphate + ditrans,pentacis-Octaprenyl diphosphate => PPi + H+ + ditrans,hexacis-Nonaprenyl diphosphate in the cytosol. ditrans,pentacis-octaprenyl-diphosphate:isopentenyl-diphosphate (EC 2.5.1.31), encoded by QNRV01000025_1_22.
- Isopentenyldiphosphate + ditrans,hexacis-Nonaprenyl diphosphate => PPi + 3 H+ + all trans Decaprenyl diphosphate in the cytosol. ditrans,hexacis-nonaprenyl-diphosphate:isopentenyl-diphosphate (EC 2.5.1.31), encoded by QNRV01000025_1_22.
- Isopentenyldiphosphate + all trans Decaprenyl diphosphate => PPi + H+ + Bactoprenyl diphosphate in the cytosol. Di-trans-poly-cis-decaprenylcistransferase (EC 2.5.1.31), encoded by QNRV01000025_1_22.

Genes: QNRV01000058_1_4, QNRV01000025_1_22

Subsystem: di-trans,poly-cis-undecaprenyl phosphate biosynthesis